# Cardiolipin Biosynthesis CL(18:1(11Z)/16:1(9Z)/22:5(4Z,7Z,10Z,13Z,16Z)/18:1(9Z)) (SMP0028486, PW029363)

Organism: Homo sapiens
Category: Metabolic

## Summary
Cardiolipin (CL) is an important component of the inner mitochondrial membrane where it constitutes about 20% of the total lipid composition. It is essential for the optimal function of numerous enzymes that are involved in mitochondrial energy metabolism. (Wikipedia) Cardiolipin biosynthesis occurs mainly in the mitochondria, but there also exists an alternative synthesis route for CDP-diacylglycerol that takes place in the endoplasmic reticulum. This second route may supplement this pathway. All membrane-localized enzymes are coloured dark green in the image. First, dihydroxyacetone phosphate (or glycerone phosphate) from glycolysis is used by the cytosolic enzyme glycerol-3-phosphate dehydrogenase [NAD(+)] to synthesize sn-glycerol 3-phosphate. Second, the mitochondrial outer membrane enzyme glycerol-3-phosphate acyltransferase esterifies an acyl-group to the sn-1 position of sn-glycerol 3-phosphate to form 1-acyl-sn-glycerol 3-phosphate (lysophosphatidic acid or LPA). Third, the enzyme 1-acyl-sn-glycerol-3-phosphate acyltransferase converts LPA into phosphatidic acid (PA or 1,2-diacyl-sn-glycerol 3-phosphate) by esterifying an acyl-group to the sn-2 position of the glycerol backbone. PA is then transferred to the inner mitochondrial membrane to continue cardiolipin synthesis. Fourth, magnesium-dependent phosphatidate cytidylyltransferase catalyzes the conversion of PA into CDP-diacylglycerol. Fifth, CDP-diacylglycerol--glycerol-3-phosphate 3-phosphatidyltransferase synthesizes phosphatidylglycerophosphate (PGP). Sixth, phosphatidylglycerophosphatase and protein-tyrosine phosphatase dephosphorylates PGP to form phosphatidylglycerol (PG). Last, cardiolipin synthase catalyzes the synthesis of cardiolipin by transferring a phosphatidyl group from a second CDP-diacylglycerol to PG. It requires a divalent metal cation cofactor.

## Reactions and transport
1. NADH + Dihydroxyacetone phosphate + Hydrogen Ion => NAD + Glycerol 3-phosphate; enzyme: Glycerol-3-phosphate dehydrogenase [NAD(+)], cytoplasmic (GPD1)
2. Glycerol 3-phosphate + cis-Vaccenoyl-CoA => Coenzyme A + LPA(18:1(11Z)/0:0); enzyme: Glycerol-3-phosphate acyltransferase 1, mitochondrial (GPAM)
3. Palmitoleyl-CoA + LPA(18:1(11Z)/0:0) => Coenzyme A + PA(18:1(11Z)/16:1(9Z)); enzyme: 1-acyl-sn-glycerol-3-phosphate acyltransferase epsilon (AGPAT5)
4. Cytidine triphosphate + PA(18:1(11Z)/16:1(9Z)) => CDP-DG(18:1(11Z)/16:1(9Z)) + Pyrophosphate; enzyme: Phosphatidate cytidylyltransferase 2 (CDS2); EC 2.7.7.41
5. CDP-DG(18:1(11Z)/16:1(9Z)) + Glycerol 3-phosphate => Cytidine monophosphate + PGP(18:1(11Z)/16:1(9Z)); enzyme: CDP-diacylglycerol--glycerol-3-phosphate 3-phosphatidyltransferase, mitochondrial (PGS1); EC 2.7.8.5
6. Water + PGP(18:1(11Z)/16:1(9Z)) => PG(18:1(11Z)/16:1(9Z)) + Phosphate; enzyme: Phosphatidylglycerophosphatase and protein-tyrosine phosphatase 1 (PTPMT1)
7. PG(18:1(11Z)/16:1(9Z)) + CDP-DG(22:5(4Z,7Z,10Z,13Z,16Z)/18:1(9Z)) => Cytidine monophosphate + CL(18:1(11Z)/16:1(9Z)/22:5(4Z,7Z,10Z,13Z,16Z)/18:1(9Z)); enzyme: Cardiolipin synthase (CRLS1)

## Linked pathways
Glycolysis via Dihydroxyacetone phosphate

## Proteins
Phosphatidate cytidylyltransferase 2 (CDS2, O95674); Cardiolipin synthase (CRLS1, Q9UJA2); CDP-diacylglycerol--glycerol-3-phosphate 3-phosphatidyltransferase, mitochondrial (PGS1, Q32NB8); Glycerol-3-phosphate acyltransferase 1, mitochondrial (GPAM, Q9HCL2); Glycerol-3-phosphate dehydrogenase [NAD(+)], cytoplasmic (GPD1, P21695); Phosphatidylglycerophosphatase and protein-tyrosine phosphatase 1 (PTPMT1, Q8WUK0); 1-acyl-sn-glycerol-3-phosphate acyltransferase epsilon (AGPAT5, Q9NUQ2)

## Metabolites
CDP-DG(18:1(11Z)/16:1(9Z)); CDP-DG(22:5(4Z,7Z,10Z,13Z,16Z)/18:1(9Z)); CL(18:1(11Z)/16:1(9Z)/22:5(4Z,7Z,10Z,13Z,16Z)/18:1(9Z)); Coenzyme A; Cytidine monophosphate; Cytidine triphosphate; Dihydroxyacetone phosphate; Glycerol 3-phosphate; Hydrogen Ion; LPA(18:1(11Z)/0:0); NAD; NADH; PA(18:1(11Z)/16:1(9Z)); PG(18:1(11Z)/16:1(9Z)); PGP(18:1(11Z)/16:1(9Z)); Palmitoleyl-CoA; Phosphate; Pyrophosphate; Water; cis-Vaccenoyl-CoA

## References
PMID 16678169, PMID 21173190, PMID 22409430, PMID 18238778, PMID 16460752, PMID 24549054, PMID 7772607, PMID 14702039, PMID 17974005